One subsystem of AGORA2 Acinetobacter baumannii AB 2007 16 27 01, a genome-scale metabolic model of Acinetobacter baumannii AB 2007 16 27 01, version 2.01: 30 reactions and 12 genes.

- D-Arabinose 5-phosphate + H2O + Phosphoenolpyruvate <=> 3-Deoxy-D-manno-octulosonate 8-phosphate + phosphate in the cytosol. 3-deoxy-D-manno-octulosonic-acid 8-phosphate synthease, reversible (EC 2.5.1.55), encoded by B750_RS0108605.
- H2O + 3-Deoxy-D-manno-octulosonate 8-phosphate => 3-Deoxy-D-manno-2-octulosonate + phosphate in the cytosol. 3-deoxy-manno-octulosonate-8-phosphatase (EC 3.1.3.45), encoded by B750_RS0109315.
- CTP + 3-Deoxy-D-manno-2-octulosonate => CMP-3-deoxy-D-manno-octulosonate + Diphosphate in the cytosol. 3-deoxy-manno-octulosonate cytidylyltransferase (EC 2.7.7.38), encoded by B750_RS0101295.
- CMP-3-deoxy-D-manno-octulosonate + KDO-lipid IV(A) <=> CMP + H+ + KDO(2)-lipid IV(A) in the cytosol. 3-deoxy-D-manno-octulosonic acid transferase (EC 2.4.99.13), no gene assigned.
- Dodecanoyl-ACP (n-C12:0ACP) + KDO(2)-lipid IV(A) => acyl carrier protein + KDO(2)-lipid IV(A) with laurate in the cytosol. Endotoxin Synthesis (lauroyl transferase) (EC 2.3.1.-), encoded by B750_RS0115035 or B750_RS0109225 or B750_RS0113800.
- KDO(2)-lipid IV(A) with laurate + Myristoyl-ACP (n-C14:0ACP) => acyl carrier protein + KDO(2)-lipid (A) in the cytosol. Endotoxin Synthesis (myristoyl transferase) (EC 2.3.1.-), no gene assigned.
- ADP-L-glycero-D-manno-heptose + KDO(2)-lipid (A) => ADP + H+ + heptosyl-kdo2-lipidA in the cytosol. heptosyltransferase I (LPS core synthesis) (EC 2.4.1.-), no gene assigned.
- ADP-L-glycero-D-manno-heptose + heptosyl-kdo2-lipidA => ADP + H+ + heptosyl-heptosyl-kdo2-lipidA in the cytosol. heptosyltransferase II (LPS core synthesis) (EC 2.4.1.-), no gene assigned.
- ATP + heptosyl-heptosyl-kdo2-lipidA => ADP + H+ + phospho-heptosyl-heptosyl-kdo2-lipidA in the cytosol. LPS heptose kinase I (LPS core synthesis) (EC 2.7.1.166), no gene assigned.
- ADP-L-glycero-D-manno-heptose + phospho-heptosyl-heptosyl-kdo2-lipidA => ADP + H+ + heptosyl-phospho-heptosyl-heptosyl-kdo2-lipidA in the cytosol. heptosyltransferase III (LPS core synthesis) (EC 2.4.1.-), no gene assigned.
- ATP + heptosyl-phospho-heptosyl-heptosyl-kdo2-lipidA => ADP + H+ + phospho-heptosyl-phospho-heptosyl-heptosyl-kdo2-lipidA in the cytosol. LPS heptose kinase II (LPS core synthesis) (EC 2.7.1.167), no gene assigned.
- CMP-3-deoxy-D-manno-octulosonate + phospho-heptosyl-phospho-heptosyl-heptosyl-kdo2-lipidA => CMP + H+ + kdo-phospho-heptosyl-phospho-heptosyl-heptosyl-kdo2-lipidA in the cytosol. 3-deoxy-D-manno-octulosonic acid transferase III (LPS core biosynthesis) (EC 2.4.99.12), no gene assigned.
- dTDP-L-rhamnose + kdo-phospho-heptosyl-phospho-heptosyl-heptosyl-kdo2-lipidA => dTDP + H+ + inner core oligosaccharide lipid A (E coli) in the cytosol. rhamnosyltransferase I (LPS core biosynthesis) (EC 2.4.1.-), no gene assigned.
- inner core oligosaccharide lipid A (E coli) + UDPglucose => glucosyl-inner core oligosaccharide lipid A + H+ + UDP in the cytosol. glucosyltransferase I (LPS core synthesis) (EC 2.4.1.-), no gene assigned.
- glucosyl-inner core oligosaccharide lipid A + UDPglucose => galactosyl-glucosyl-inner core oligosaccharide lipid A + H+ + UDP in the cytosol. galactosyltransferase I (LPS core synthesis) (EC 2.4.1.-), no gene assigned.
- galactosyl-glucosyl-inner core oligosaccharide lipid A + UDPglucose => glucosyl-galactosyl-glucosyl-inner core oligosaccharide lipid A + H+ + UDP in the cytosol. glucosyltransferase II (LPS core synthesis) (EC 2.4.1.-), no gene assigned.
- glucosyl-galactosyl-glucosyl-inner core oligosaccharide lipid A + UDPglucose => glucosyl-glucosyl-galactosyl-glucosyl-inner core oligosaccharide lipid A + H+ + UDP in the cytosol. glucosyltransferase III (LPS core synthesis) (EC 2.4.1.-), no gene assigned.
- ADP-L-glycero-D-manno-heptose + glucosyl-glucosyl-galactosyl-glucosyl-inner core oligosaccharide lipid A => ADP + core oligosaccharide lipid A + H+ in the cytosol. heptosyltransferase IV (LPS core synthesis) (EC 2.4.1.56), no gene assigned.
- CMP-3-deoxy-D-manno-octulosonate + 2,3,23-Tetrakis(beta-hydroxymyristoyl)-D-glucosaminyl-1,6-beta-D-glucosamine 1,4-bisphosphate => CMP + H+ + KDO-lipid IV(A) in the cytosol. 3-deoxy-D-manno-octulosonic acid transferase (EC 2.4.99.12), no gene assigned.
- Sedoheptulose 7-phosphate <=> D-Glycero-D-manno-heptose 7-phosphate in the cytosol. sedoheptulose 7-phosphate isomerase (reversible) (EC 5.3.1.-), no gene assigned.
- ATP + D-Glycero-D-manno-heptose 7-phosphate => ADP + D-Glycero-D-manno-heptose 1,7-bisphosphate + H+ in the cytosol. D-glycero-D-manno-heptose 7-phosphate kinase (EC 2.7.1.167, 2.7.7.70), no gene assigned.
- D-Glycero-D-manno-heptose 1,7-bisphosphate + H2O => D-Glycero-D-manno-heptose 1-phosphate + phosphate in the cytosol. D-glycero-D-manno-heptose 1,7-bisphosphate phosphatase (EC 3.1.3.82, 3.1.3.83), no gene assigned.
- ATP + D-Glycero-D-manno-heptose 1-phosphate + H+ => ADP-D-glycero-D-manno-heptose + Diphosphate in the cytosol. D-glycero-D-manno-hepose 1-phosphate adenyltransferase (EC 2.7.1.167, 2.7.7.70), no gene assigned.
- ADP-D-glycero-D-manno-heptose => ADP-L-glycero-D-manno-heptose in the cytosol. ADP-D-glycero-D-manno-heptose epimerase (EC 5.1.3.20), no gene assigned.
- dTDP-4-dehydro-6-deoxy-L-mannose(2-) + H+ + NADPH <=> dTDP-L-rhamnose + NADP+ in the cytosol. dTDP-4-dehydrorhamnose reductase, reversible (EC 1.1.1.133), encoded by B750_RS0105775.
- H2O + UDP-3-O-(3-hydroxytetradecanoyl)-N-acetylglucosamine => Acetate + UDP-3-O-(3-hydroxytetradecanoyl)-D-glucosamine in the cytosol. UDP-3-O-acetylglucosamine deacetylase (EC 3.5.1.108), encoded by B750_RS0117125.
- (R)-3-Hydroxytetradecanoyl-[acyl-carrier protein] + UDP-3-O-(3-hydroxytetradecanoyl)-D-glucosamine => acyl carrier protein + H+ + UDP-2,3-bis(3-hydroxytetradecanoyl)glucosamine in the cytosol. UDP-3-O-(3-hydroxymyristoyl)glucosamine acyltransferase (EC 2.3.1.191), encoded by B750_RS0108220.
- 2,3-Bis(3-hydroxytetradecanoyl)-beta-D-glucosaminyl 1-phosphate + UDP-2,3-bis(3-hydroxytetradecanoyl)glucosamine => H+ + Lipid A Disaccharide + UDP in the cytosol. Lipid A disaccaride synthase (EC 2.4.1.182), encoded by B750_RS0103815.
- ATP + Lipid A Disaccharide => ADP + H+ + 2,3,23-Tetrakis(beta-hydroxymyristoyl)-D-glucosaminyl-1,6-beta-D-glucosamine 1,4-bisphosphate in the cytosol. Tetraacyldisaccharide 4kinase (EC 2.7.1.130), encoded by B750_RS0101300.
- H2O + UDP-2,3-bis(3-hydroxytetradecanoyl)glucosamine => 2 H+ + 2,3-Bis(3-hydroxytetradecanoyl)-beta-D-glucosaminyl 1-phosphate + UMP in the cytosol. UDP-sugar hydrolase (EC 3.6.1.45), encoded by B750_RS0107620.

Genes: B750_RS0115035, B750_RS0109225, B750_RS0113800, B750_RS0101295, B750_RS0109315, B750_RS0108605, B750_RS0103815, B750_RS0105775, B750_RS0101300, B750_RS0108220, B750_RS0117125, B750_RS0107620

Subsystem: Lipopolysaccharide biosynthesis